One subsystem of GCA_000742135.1 (dienerlab/2026_strain_course), a genome-scale metabolic model of an organism or community that the file does not name: 40 reactions and 14 genes.

reaction | equation | compartment | EC | gene rule | PMID
Succinyl-CoA:acetyl-CoA C-acyltransferase | CoA + 3-Oxoadipyl-CoA → Acetyl-CoA + Succinyl-CoA | cytosol | 2.3.1.16, 2.3.1.9 | KN046818_1_1928 or KN046818_1_1992 or KN046818_1_2152 or KN046818_1_3325 or KN046818_1_3876 or KN046818_1_4821 | -
Acetyl-CoA:acetyl-CoA C-acetyltransferase | 2 Acetyl-CoA ⇌ CoA + Acetoacetyl-CoA | cytosol | 2.3.1.16, 2.3.1.9 | KN046818_1_1928 or KN046818_1_1992 or KN046818_1_2152 or KN046818_1_3325 or KN046818_1_3876 or KN046818_1_4821 | -
(S)-3-Hydroxybutanoyl-CoA:NAD+ oxidoreductase | NAD + (S)-3-Hydroxybutyryl-CoA ⇌ H+ + NADH + Acetoacetyl-CoA | cytosol | 1.1.1.35 | KN046818_1_1926 or KN046818_1_3877 or KN046818_1_4167 or KN046818_1_4822 | -
acetyl-CoA:propanoyl-CoA 2-C-acetyltransferase | Acetyl-CoA + Propionyl-CoA ⇌ CoA + 2-Methylacetoacetyl-CoA | cytosol | 2.3.1.16, 2.3.1.9 | KN046818_1_1928 or KN046818_1_1992 or KN046818_1_2152 or KN046818_1_3325 or KN046818_1_3876 or KN046818_1_4821 | -
butanoyl-CoA:acetyl-CoA C-butanoyltransferase | Acetyl-CoA + Butyryl-CoA ⇌ CoA + 3-Oxohexanoyl-CoA | cytosol | 2.3.1.16, 2.3.1.9 | KN046818_1_1928 or KN046818_1_1992 or KN046818_1_2152 or KN046818_1_3325 or KN046818_1_3876 or KN046818_1_4821 | -
(S)-Hydroxyhexanoyl-CoA:NAD+ oxidoreductase | NAD + (S)-Hydroxyhexanoyl-CoA ⇌ H+ + NADH + 3-Oxohexanoyl-CoA | cytosol | 1.1.1.35 | KN046818_1_1926 or KN046818_1_3877 or KN046818_1_4167 or KN046818_1_4822 | -
Octanoyl-CoA:acetyl-CoA C-acyltransferase | Acetyl-CoA + Octanoyl-CoA ⇌ CoA + 3-Oxodecanoyl-CoA | cytosol | 2.3.1.16, 2.3.1.9 | KN046818_1_1928 or KN046818_1_1992 or KN046818_1_2152 or KN046818_1_3325 or KN046818_1_3876 or KN046818_1_4821 | -
(S)-Hydroxydecanoyl-CoA:NAD+ oxidoreductase | NAD + (S)-Hydroxydecanoyl-CoA ⇌ H+ + NADH + 3-Oxodecanoyl-CoA | cytosol | 1.1.1.35 | KN046818_1_1926 or KN046818_1_3877 or KN046818_1_4167 or KN046818_1_4822 | -
myristoyl-CoA:acetylCoA C-myristoyltransferase | Acetyl-CoA + Myristoyl-CoA ⇌ CoA + 3-Oxopalmitoyl-CoA | cytosol | 2.3.1.16, 2.3.1.9 | KN046818_1_1928 or KN046818_1_1992 or KN046818_1_2152 or KN046818_1_3325 or KN046818_1_3876 or KN046818_1_4821 | -
(S)-3-Hydroxyhexadecanoyl-CoA:NAD+ oxidoreductase | NAD + (S)-3-Hydroxyhexadecanoyl-CoA ⇌ H+ + NADH + 3-Oxopalmitoyl-CoA | cytosol | 1.1.1.35 | KN046818_1_1926 or KN046818_1_3877 or KN046818_1_4167 or KN046818_1_4822 | -
Decanoyl-CoA:acetyl-CoA C-acyltransferase | Acetyl-CoA + Decanoyl-CoA ⇌ CoA + 3-Oxododecanoyl-CoA | cytosol | 2.3.1.16, 2.3.1.9 | KN046818_1_1928 or KN046818_1_1992 or KN046818_1_2152 or KN046818_1_3325 or KN046818_1_3876 or KN046818_1_4821 | -
(S)-3-Hydroxydodecanoyl-CoA:NAD+ oxidoreductase | NAD + (S)-3-Hydroxydodecanoyl-CoA ⇌ H+ + NADH + 3-Oxododecanoyl-CoA | cytosol | 1.1.1.35 | KN046818_1_1926 or KN046818_1_3877 or KN046818_1_4167 or KN046818_1_4822 | -
Hexanoyl-CoA:acetyl-CoA C-acyltransferase | Acetyl-CoA + Hexanoyl-CoA ⇌ CoA + 3-Oxooctanoyl-CoA | cytosol | 2.3.1.16, 2.3.1.9 | KN046818_1_1928 or KN046818_1_1992 or KN046818_1_2152 or KN046818_1_3325 or KN046818_1_3876 or KN046818_1_4821 | -
(S)-Hydroxyoctanoyl-CoA:NAD+ oxidoreductase | NAD + (S)-Hydroxyoctanoyl-CoA ⇌ H+ + NADH + 3-Oxooctanoyl-CoA | cytosol | 1.1.1.35 | KN046818_1_1926 or KN046818_1_3877 or KN046818_1_4167 or KN046818_1_4822 | -
rxn03796 | CoA + Benzoyl acetyl-CoA ⇌ H+ + Acetyl-CoA + Benzoyl-CoA | cytosol | 2.3.1.16, 2.3.1.9 | KN046818_1_1928 or KN046818_1_1992 or KN046818_1_2152 or KN046818_1_3325 or KN046818_1_3876 or KN046818_1_4821 | -
Acyl-CoA:acetyl-CoA C-acyltransferase | Acetyl-CoA + Acyl-CoA ⇌ CoA + 3-Oxoacyl-CoA | cytosol | 2.3.1.16, 2.3.1.9 | KN046818_1_1928 or KN046818_1_1992 or KN046818_1_2152 or KN046818_1_3325 or KN046818_1_3876 or KN046818_1_4821 | -
(3S)-3-Hydroxyacyl-CoA:NAD+ oxidoreductase | NAD + (S)-3-Hydroxyacyl-CoA ⇌ H+ + NADH + 3-Oxoacyl-CoA | cytosol | 1.1.1.35 | KN046818_1_1926 or KN046818_1_3877 or KN046818_1_4167 or KN046818_1_4822 | -
Lauroyl-CoA:acetyl-CoA C-acyltransferase | Acetyl-CoA + Lauroyl-CoA ⇌ CoA + 3-Oxotetradecanoyl-CoA | cytosol | 2.3.1.16, 2.3.1.9 | KN046818_1_1928 or KN046818_1_1992 or KN046818_1_2152 or KN046818_1_3325 or KN046818_1_3876 or KN046818_1_4821 | -
(S)-3-Hydroxytetradecanoyl-CoA:NAD+ oxidoreductase | H+ + NADH + 3-Oxotetradecanoyl-CoA → NAD + (S)-3-Hydroxytetradecanoyl-CoA | cytosol | 1.1.1.35 | KN046818_1_1926 or KN046818_1_3877 or KN046818_1_4167 or KN046818_1_4822 | -
rxn07681 | Acetyl-CoA + OPC6-CoA ⇌ CoA + 3-Oxo-OPC8-CoA | cytosol | 2.3.1.16, 2.3.1.9 | KN046818_1_1928 or KN046818_1_1992 or KN046818_1_2152 or KN046818_1_3325 or KN046818_1_3876 or KN046818_1_4821 | -
rxn07680 | NAD + 3-Hydroxy-OPC8-CoA ⇌ H+ + NADH + 3-Oxo-OPC8-CoA | cytosol | 1.1.1.35 | KN046818_1_1926 or KN046818_1_3877 or KN046818_1_4167 or KN046818_1_4822 | -
rxn07685 | Acetyl-CoA + OPC4-CoA ⇌ CoA + 3-Oxo-OPC6-CoA | cytosol | 2.3.1.16, 2.3.1.9 | KN046818_1_1928 or KN046818_1_1992 or KN046818_1_2152 or KN046818_1_3325 or KN046818_1_3876 or KN046818_1_4821 | -
rxn07684 | NAD + 3-Hydroxy-OPC6-CoA ⇌ H+ + NADH + 3-Oxo-OPC6-CoA | cytosol | 1.1.1.35 | KN046818_1_1926 or KN046818_1_3877 or KN046818_1_4167 or KN046818_1_4822 | -
rxn07689 | Acetyl-CoA + (+)-7-Isojasmonic acid CoA ⇌ CoA + 3-Oxo-OPC4-CoA | cytosol | 2.3.1.16, 2.3.1.9 | KN046818_1_1928 or KN046818_1_1992 or KN046818_1_2152 or KN046818_1_3325 or KN046818_1_3876 or KN046818_1_4821 | -
rxn07688 | NAD + 3-Hydroxy-OPC4-CoA ⇌ H+ + NADH + 3-Oxo-OPC4-CoA | cytosol | 1.1.1.35 | KN046818_1_1926 or KN046818_1_3877 or KN046818_1_4167 or KN046818_1_4822 | -
rxn07727 | Acetyl-CoA + (4Z,7Z,10Z,13Z,16Z,19Z)-Docosahexaenoyl-CoA ⇌ CoA + (6Z,9Z,12Z,15Z,18Z,21Z)-3-Oxotetracosahexa-6,9,12,15,18,21-enoyl-CoA | cytosol | 2.3.1.16, 2.3.1.9 | KN046818_1_1928 or KN046818_1_1992 or KN046818_1_2152 or KN046818_1_3325 or KN046818_1_3876 or KN046818_1_4821 | -
rxn07743 | Acetyl-CoA + (4Z,7Z,10Z,13Z,16Z)-Docosapentaenoyl-CoA ⇌ CoA + (6Z,9Z,12Z,15Z,18Z)-3-Oxotetracosapenta-6,9,12,15,18-enoyl-CoA | cytosol | 2.3.1.16, 2.3.1.9 | KN046818_1_1928 or KN046818_1_1992 or KN046818_1_2152 or KN046818_1_3325 or KN046818_1_3876 or KN046818_1_4821 | -
7-methyl-3-oxo-6-octenoyl-CoA:acetyl-CoA C-acyltransferase | CoA + 7-Methyl-3-oxo-6-octenoyl-CoA ⇌ Acetyl-CoA + 5-Methylhex-4-enoyl-CoA | cytosol | 2.3.1.16, 2.3.1.9 | KN046818_1_1928 or KN046818_1_1992 or KN046818_1_2152 or KN046818_1_3325 or KN046818_1_3876 or KN046818_1_4821 | -
3-methylcrotonyl-CoA:acetyl-CoA C-acyltransferase | CoA + 5-Methyl-3-oxo-4-hexenoyl-CoA ⇌ H+ + Acetyl-CoA + Dimethylacryloyl-CoA | cytosol | 2.3.1.16, 2.3.1.9 | KN046818_1_1928 or KN046818_1_1992 or KN046818_1_2152 or KN046818_1_3325 or KN046818_1_3876 or KN046818_1_4821 | -
3alpha,7alpha,24-trihydroxy-5beta-cholestanoyl-CoA:NAD+ oxidoreductase | NAD + 3alpha,7alpha,24-Trihydroxy-5beta-cholestanoyl-CoA ⇌ H+ + NADH + 3alpha,7alpha-Dihydroxy-5beta-24-oxocholestanoyl-CoA | cytosol | 1.1.1.35 | KN046818_1_1926 or KN046818_1_3877 or KN046818_1_4167 or KN046818_1_4822 | -
acetyl-CoA C-acyltransferase, putative / 3-ketoacyl-CoA thiolase, putative | CoA + 3alpha,7alpha-Dihydroxy-5beta-24-oxocholestanoyl-CoA → Propionyl-CoA + Chenodeoxyglycocholoyl-CoA | cytosol | 2.3.1.16, 2.3.1.9 | KN046818_1_1928 or KN046818_1_1992 or KN046818_1_2152 or KN046818_1_3325 or KN046818_1_3876 or KN046818_1_4821 | -
3alpha,7alpha,12alpha,24-tetrahydroxy-5beta-cholestanoyl-CoA:NAD+ oxidoreductase | NAD + 3alpha,7alpha,12alpha,24-Tetrahydroxy-5beta-cholestanoyl-CoA ⇌ H+ + NADH + 3alpha,7alpha,12alpha-Trihydroxy-5beta-24-oxocholestanoyl-CoA | cytosol | 1.1.1.35 | KN046818_1_1926 or KN046818_1_3877 or KN046818_1_4167 or KN046818_1_4822 | -
3alpha,7alpha,12alpha,24-tetrahydroxy-5beta-cholestanoyl-CoA:NAD+ oxidoreductase | NAD + (24R,25R)-3alpha,7alpha,12alpha,24-Tetrahydroxy-5beta-cholestan-26- oyl-CoA ⇌ H+ + NADH + 3alpha,7alpha,12alpha-Trihydroxy-5beta-24-oxocholestanoyl-CoA | cytosol | 1.1.1.35 | KN046818_1_1926 or KN046818_1_3877 or KN046818_1_4167 or KN046818_1_4822 | -
(3S)-3-Hydroxyacyl-CoA:NAD+ oxidoreductase | NAD + (Hydroxymethylphenyl)succinyl-CoA ⇌ H+ + NADH + Benzoylsuccinyl-CoA | cytosol | 1.1.1.35 | KN046818_1_1926 or KN046818_1_3877 or KN046818_1_4167 or KN046818_1_4822 | -
(S)-3-hydroxyacyl-CoA:NAD+ oxidoreductase | H+ + NADH + 3-Oxoadipyl-CoA → NAD + (3S)-3-Hydroxyadipyl-CoA | cytosol | 1.1.1.35 | KN046818_1_1926 or KN046818_1_3877 or KN046818_1_4167 or KN046818_1_4822 | -
3-hydroxy-5-methylhex-4-enoyl-CoA:NAD+ oxidoreductase | NAD + 3-Hydroxy-5-methylhex-4-enoyl-CoA ⇌ H+ + NADH + 5-Methyl-3-oxo-4-hexenoyl-CoA | cytosol | 1.1.1.35 | KN046818_1_1926 or KN046818_1_3877 or KN046818_1_4167 or KN046818_1_4822 | -
3-hydroxyacyl-CoA dehydrogenase (3-oxooctadecanoyl-CoA) | NAD + (S)-3-Hydroxyoctadecanoyl-CoA → H+ + NADH + 3-Oxostearoyl-CoA | cytosol | 1.1.1.35 | KN046818_1_1926 or KN046818_1_3877 or KN046818_1_4167 or KN046818_1_4822 | -
3-ketoacyl-CoA thiolase | CoA + 3-Oxostearoyl-CoA → H+ + Acetyl-CoA + Palmitoyl-CoA | cytosol | 2.3.1.16, 2.3.1.9 | KN046818_1_1928 or KN046818_1_1992 or KN046818_1_2152 or KN046818_1_3325 or KN046818_1_3876 or KN046818_1_4821 | -
phenazine-1-carboxylic acid synthesis, step 2 | H2O + 2-amino-2-deoxyisochorismic acid → H+ + Pyruvate + trans-2,3-dihydro-3-hydroxyanthranilic acid | cytosol | 1.1.1.399 | KN046818_1_1100 or KN046818_1_1595 or KN046818_1_3203 or KN046818_1_4288 | -
3-Hydroxy-2-methylpropanoate:NAD+ oxidoreductase | NAD + (2R)-3-hydroxy-2-methylpropanoate ⇌ H+ + NADH + (2S)-2-methyl-3-oxopropanoate | cytosol | 1.1.1.35 | KN046818_1_1926 or KN046818_1_3877 or KN046818_1_4167 or KN046818_1_4822 | -

Genes: KN046818_1_1928, KN046818_1_1992, KN046818_1_2152, KN046818_1_3325, KN046818_1_3876, KN046818_1_4821, KN046818_1_1926, KN046818_1_3877, KN046818_1_4167, KN046818_1_4822, KN046818_1_1100, KN046818_1_1595, KN046818_1_3203, KN046818_1_4288

Subsystem: methyl tert-butyl ether degradation